One subsystem of AGORA2 Escherichia coli P0302308 14, a genome-scale metabolic model of Escherichia coli P0302308 14, version 2.01: 7 reactions and 11 genes.

1. N-acetylglutamate synthase, EC 2.3.1.1
   Acetyl-CoA + L-glutamate => N-acetyl-L-glutamate(2-) + CoA + H+  (cytosol)
   Genes: 1116162.3.3094_1.peg or 1116162.3.4957_1.peg

2. Acetylornithine deacetylase, reversible, EC 3.5.1.14, 3.5.1.16
   N(2)-acetyl-L-ornithine + H2O <=> Acetate + Ornithine  (cytosol)
   Genes: 1116162.3.1534_14.peg or 1116162.3.1953_10.peg or 1116162.3.2913_14.peg or 1116162.3.3714_8.peg

3. ornithine carbamoyltransferase, EC 2.1.3.3
   Carbamoyl phosphate + Ornithine <=> L-citrulline + H+ + phosphate  (cytosol)
   Genes: 1116162.3.4697_21.peg

4. Ornithine Decarboxylase, EC 4.1.1.17
   H+ + Ornithine => CO2 + Putrescine  (cytosol)
   Genes: ECP030230814_RS16420 or ECP030230814_RS03945

5. Spermidine Synthase, EC 2.5.1.16
   S-Adenosylmethioninamine + Putrescine => 5-Methylthioadenosine + H+ + Spermidine  (cytosol)
   Genes: ECP030230814_RS00605

6. N-acetyl-g-glutamyl-phosphate reductase, EC 1.2.1.38
   2-acetamido-5-oxopentanoate + NADP+ + phosphate <=> N-acetyl-L-gamma-glutamyl phosphate(3-) + H+ + NADPH  (cytosol)
   Genes: 1116162.3.4374.peg

7. L-Glutamate 5-Semialdehyde Dehydratase (Spontaneous)
   L-Glutamate 5-semialdehyde => 1-Pyrroline-5-carboxylate + H2O + H+  (cytosol)

Genes: 1116162.3.3094_1.peg, 1116162.3.4957_1.peg, 1116162.3.1534_14.peg, 1116162.3.1953_10.peg, 1116162.3.2913_14.peg, 1116162.3.3714_8.peg, 1116162.3.4374.peg, 1116162.3.4697_21.peg, ECP030230814_RS16420, ECP030230814_RS03945, ECP030230814_RS00605

Subsystem: Urea cycle